GCA_051201525.1 (dienerlab/2026_strain_course): (S)-lactate fermentation to propanoate, acetate and hydrogen
Organism: an organism or community that the file does not name
13 reactions and 6 genes.

1. Acetyl-CoA:formate C-acetyltransferase (rxn00157_c0), EC 2.3.1.54
   Pyruvate + CoA -> Acetyl-CoA + Formate  (cytosol)
   Genes: CP170812_1_2709

2. acetyl-CoA:phosphate acetyltransferase (rxn00173_c0), EC 2.3.1.8
   Phosphate + Acetyl-CoA <-> CoA + Acetylphosphate  (cytosol)
   Genes: CP170812_1_2039

3. ATP:acetate phosphotransferase (rxn00225_c0), EC 2.7.2.1
   ATP + Acetate <-> ADP + Acetylphosphate  (cytosol)
   Genes: CP170812_1_643

4. ATP:propanoate phosphotransferase (rxn00985_c0), EC 2.7.2.15, 2.7.2.1
   ATP + Propionate <-> ADP + Propionyl phosphate  (cytosol)
   Genes: CP170812_1_643

5. propanoyl-CoA:formate C-propanoyltransferase (rxn04794_c0), EC 2.3.1.-, 2.3.1.54
   CoA + 2-Oxobutyrate -> Formate + Propionyl-CoA  (cytosol)
   Genes: CP170812_1_2709

6. methylmalonyl-CoA carboxy-lyase (rxn15539_c0), EC 4.1.1.9
   H+ + L-methylmalonyl-CoA -> CO2 + Propionyl-CoA  (cytosol)
   Genes: CP170812_1_1914 or CP170812_1_1967 or CP170812_1_1162

7. fumarate reductase (rxn08527_c0), EC 1.3.5.1
   Fumarate + Menaquinol 8 -> Succinate + Menaquinone 8  (cytosol)

8. fumarate reductase complex (i.e. FRD, involved in anaerobic respiration, repressed in aerobic respiration) (rxn09272_c0), EC 1.3.5.1
   Succinate + Ubiquinone-8 -> Fumarate + Ubiquinol-8  (cytosol)

9. fumarate reductase (rxn08528_c0), EC 1.3.5.1
   Fumarate + 2-Demethylmenaquinol 8 -> Succinate + 2-Demethylmenaquinone 8  (cytosol)

10. Succinic dehydrogenase (rxn09417_c0), EC 1.3.5.1
   Succinate + Ubiquinone-6 -> Fumarate + Ubiquinol-6  (cytosol)

11. fumarate reductase (rxn10619_c0), EC 1.3.5.1
   Fumarate + Menaquinol6 -> Succinate + Menaquinone6  (cytosol)

12. succinate dehydrogenase (menaquinol 7:0 proton) (rxn13706_c0), EC 1.3.5.1
   Fumarate [cytosol] + mql7 [extracellular space] <-> Succinate [cytosol] + Menaquinone 7 [extracellular space]

13. succinate dehydrogenase (methylmenaquinol 7: 0proton) (rxn13707_c0), EC 1.3.5.1
   Fumarate [cytosol] + methymenaquinol 7 [extracellular space] -> Succinate [cytosol] + methylmenaquinone 7 [extracellular space]